1400053.0 (lanl/friendlyNets): Lysine biosynthesis
Organism: Bacteroidales bacterium CF
6 reactions and 5 genes.
The model file names no subsystems; reactions are grouped by the subsystem or pathway that their identifiers have in BiGG, VMH, KEGG or MetaCyc, so a group may be only a fragment of its pathway.

- N-Succinyl-L-2,6-diaminopimelate + H2O <=> Succinate + LL-2,6-Diaminopimelate in the cytosol. N-Succinyl-LL-2,6-diaminoheptanedioate amidohydrolase (EC 3.5.1.18), encoded by AGY53964.1.
- LL-2,6-Diaminopimelate <=> meso-2,6-Diaminopimelate in the cytosol. LL-2,6-Diaminoheptanedioate 2-epimerase (EC 5.1.1.7), encoded by AGY53531.1.
- UDP-N-acetylmuramoyl-L-alanyl-D-glutamate + ATP + meso-2,6-Diaminopimelate => UDP-N-acetylmuramoyl-L-alanyl-D-gamma-glutamyl-meso-2-6-diaminopimelate + ADP + Phosphate + H+ in the cytosol. UDP-N-acetylmuramoyl-L-alanyl-D-glutamate:(L)-meso-2,6-diaminoheptanedioate gamma-ligase (ADP-forming) (EC 6.3.2.13), encoded by AGY53134.1.
- ATP + Ala-Ala + UDP-N-acetylmuramoyl-L-alanyl-D-gamma-glutamyl-meso-2-6-diaminopimelate => ADP + Phosphate + H+ + UDP-N-acetylmuramoyl-L-alanyl-D-glutamyl-6-carboxy-L-lysyl-D-alanyl- D-alanine in the cytosol. UDP-N-acetylmuramoyl-L-alanyl-D-glutamyl-meso-2,6-diaminoheptanedioate:D-alanyl-D-alanine ligase(ADP-forming) (EC 6.3.2.10, 6.3.2.15), encoded by AGY52837.1.
- H+ + meso-2,6-Diaminopimelate => CO2 + L-Lysine in the cytosol. meso-2,6-diaminoheptanedioate carboxy-lyase (L-lysine-forming) (EC 4.1.1.20), encoded by AGY53823.1.
- L-2-Amino-6-oxopimelate => tetrahydrodipicolinate + H2O + H+ in the cytosol. rxn03012 (EC 3.5.99.-), no gene assigned.

Genes: AGY53531.1, AGY53134.1, AGY53823.1, AGY52837.1, AGY53964.1